Pyruvate metabolism in Staphylococcus haemolyticus JCSC1435
Subsystem of AGORA 1.03 Staphylococcus haemolyticus JCSC1435, a genome-scale metabolic model of Staphylococcus haemolyticus JCSC1435. It holds 22 reactions and 23 genes.

1. aldehyde dehydrogenase (aminoacetaldehyde, nad[c])
   Aminoacetaldehyde + H2O + NAD+ ⇌ Glycine + 2 H+ + NADH  (cytosol)
   Genes: g.652.peg.271 or g.652.peg.2128

2. 2-Oxogluterate synthase
   CO2 + NADH + Succinyl-CoA → 2-Oxoglutarate + CoA + NAD+  (cytosol)
   Genes: 279808.3.peg.2139 or 279808.3.peg.2140

3. alcohol dehydrogenase (glycerol), EC 1.1.1.21, 1.1.1.72
   D-Glyceraldehyde + H+ + NADH ⇌ Glycerol + NAD+  (cytosol)
   Genes: g.652.peg.1837

4. Dihydroxyacetone phosphotransferase, EC 2.7.1.121
   glycerone + Phosphoenolpyruvate → Dihydroxyacetone phosphate + pyruvate  (cytosol)
   Genes: g.652.peg.1571 or g.652.peg.1571 or g.652.peg.1465 or g.652.peg.1604

5. D-Lactate Dehydrogenase, EC 1.1.1.28
   (R)-lactate + NAD+ ⇌ H+ + NADH + pyruvate  (cytosol)
   Genes: g.652.peg.2379 or g.652.peg.2379

6. pyruvate oxidase
   H2O + pyruvate + Ubiquinone-8 → acetate + CO2 + Ubiquinol-8  (cytosol)
   Genes: g.652.peg.2082 or g.652.peg.2082

7. acetate kinase, EC 2.7.2.1, 2.7.2.15
   acetate + ATP ⇌ Acetyl phosphate + ADP  (cytosol)
   Genes: g.652.peg.190

8. acylphosphatase (2), EC 3.6.1.7
   Acetyl phosphate + H2O → acetate + H+ + phosphate  (cytosol)
   Genes: g.652.peg.963

9. Pyrophosphate:acetate phosphotransferase
   acetate + Diphosphate → Acetyl phosphate + phosphate  (cytosol)
   Genes: g.652.peg.1389

10. phosphotransacetylase, EC 2.3.1.8
   Acetyl-CoA + phosphate ⇌ Acetyl phosphate + CoA  (cytosol)
   Genes: g.652.peg.1800

11. pyruvate decarboxylase, EC 4.1.1.1
   H+ + pyruvate → acetaldehyde + CO2  (cytosol)
   Genes: g.652.peg.1642 or g.652.peg.1642

12. acetaldehyde dehydrogenase (acetylating), EC 1.2.1.10
   acetaldehyde + CoA + NAD+ ⇌ Acetyl-CoA + H+ + NADH  (cytosol)

13. Acetyl-CoA:carbon-dioxide ligase (ADP-forming)
   Acetyl-CoA + Carboxybiotin-carboxyl-carrier protein → Holocarboxylase (biotin covalent bound to Lys residue of apoC) + Malonyl-CoA  (cytosol)
   Genes: g.652.peg.745 and g.652.peg.346

14. Hydroxyacylglutathione Hydrolase, EC 3.1.2.6
   H2O + (R)-S-lactoylglutathionate(1-) → Reduced glutathione + H+ + (R)-lactate  (cytosol)
   Genes: g.652.peg.382

15. D-Lactate dehydrogenase irreversible
   2 Ferricytochrome c + (R)-lactate → 2 Ferrocytochrome C + 2 H+ + pyruvate  (cytosol)
   Genes: g.652.peg.2379

16. D-lactate dehydrogenase
   (R)-lactate + Ubiquinone-8 → pyruvate + Ubiquinol-8  (cytosol)
   Genes: g.652.peg.2379

17. Lactaldehyde Dehydrogenase, EC 1.2.1.22
   H2O + (S)-lactaldehyde + NAD+ → 2 H+ + (S)-lactate + NADH  (cytosol)
   Genes: g.652.peg.2473 or g.652.peg.2294

18. S lactate acetaldehyde lyase formate forming, irreversible
   (S)-lactate → acetaldehyde + Formate  (cytosol)
   Genes: g.652.peg.2469

19. L-Lactate dehydrogenase, irreversible
   2 Ferricytochrome c + (S)-lactate → 2 Ferrocytochrome C + 2 H+ + pyruvate  (cytosol)
   Genes: g.652.peg.2512

20. L-Lactate dehydrogenase (ubiquinone), EC 1.1.2.3
   (S)-lactate + Ubiquinone-8 → pyruvate + Ubiquinol-8  (cytosol)
   Genes: g.652.peg.2512

21. L-Lactate dehydrogenase (menaquinone), EC 1.1.2.3
   (S)-lactate + Menaquinone 8 → Menaquinol 8 + pyruvate  (cytosol)
   Genes: g.652.peg.2512

22. Malic Enzyme (NADP), EC 1.1.1.40
   (S)-malate(2-) + NADP+ → CO2 + NADPH + pyruvate  (cytosol)
   Genes: g.652.peg.219